One subsystem of SRR9221957.asm1 (Gibbons-Lab/2021_microbiome_course_data), a genome-scale metabolic model of an organism or community that the file does not name: 30 reactions and 44 genes.
The model file names no subsystems; reactions are grouped by the subsystem or pathway that their identifiers have in BiGG, VMH, KEGG or MetaCyc, so a group may be only a fragment of its pathway.

reaction | equation | compartment | EC | gene rule | PMID
6-phospho-beta-glucosidase | H2O + Salicin 6-phosphate ⇌ 2-(Hydroxymethyl)phenol + D-Glucose 6-phosphate | cytosol | 3.2.1.86 | k79_160_22 | -
Glucose-6-phosphate phosphatase | D-Glucose 6-phosphate + H2O → D-Glucose + Phosphate | cytosol | 3.1.3.58, 3.1.3.9 | k79_116_1 or k79_14_10 or k79_84_48 | -
Aldose 1-epimerase (glucose) | D-Glucose (glc__bD_c) ⇌ D-Glucose (glc__D_c) | cytosol | - | k79_21_49 | -
GalMr_2 | Alpha D-glucose ⇌ D-Glucose | cytosol | - | k79_28_7 | -
Hexokinase (D-glucose:ATP) | ATP + D-Glucose → ADP + D-Glucose 6-phosphate + H+ | cytosol | 2.7.1.1, 2.7.1.2 | k79_116_1 or k79_59_23 or k79_66_54 or k79_84_13 | -
Glucose-6-phosphate isomerase | D-Glucose 6-phosphate ⇌ D-Fructose 6-phosphate | cytosol | 5.3.1.9 | k79_35_21 | -
Glucose 6 phosphate isomerase | Beta D glucose 6 phosphate ⇌ D-Fructose 6-phosphate | cytosol | 5.3.1.9 | k79_35_21 | -
Phosphofructokinase | ATP + D-Fructose 6-phosphate → ADP + D-Fructose 1,6-bisphosphate + H+ | cytosol | 2.7.1.11 | k79_102_4 or k79_130_11 | -
Fructose-bisphosphate aldolase | D-Fructose 1,6-bisphosphate ⇌ Dihydroxyacetone phosphate + Glyceraldehyde 3-phosphate | cytosol | 4.1.2.13 | k79_30_54 or k79_43_13 | -
Triose-phosphate isomerase | Dihydroxyacetone phosphate ⇌ Glyceraldehyde 3-phosphate | cytosol | 5.3.1.1 | k79_33_77 or k79_91_21 or k79_91_22 | -
Glyceraldehyde-3-phosphate dehydrogenase | Glyceraldehyde 3-phosphate + Nicotinamide adenine dinucleotide + Phosphate ⇌ 3-Phospho-D-glyceroyl phosphate + H+ + Nicotinamide adenine dinucleotide - reduced | cytosol | 1.2.1.12, 1.2.1.59 | k79_91_24 | -
Glyceraldehyde-3-phosphate dehydrogenase (NAD(P)+) (phosphorylating) | 3-Phospho-D-glyceroyl phosphate + H+ + Nicotinamide adenine dinucleotide phosphate - reduced → Glyceraldehyde 3-phosphate + Nicotinamide adenine dinucleotide phosphate + Phosphate | cytosol | 1.2.1.13, 1.2.1.59 | k79_91_24 | -
Phosphoglycerate kinase | 3-Phospho-D-glycerate + ATP ⇌ 3-Phospho-D-glyceroyl phosphate + ADP | cytosol | 2.7.2.3 | k79_91_22 | -
Fructose-bisphosphatase | D-Fructose 1,6-bisphosphate + H2O → D-Fructose 6-phosphate + Phosphate | cytosol | 3.1.3.11 | k79_13_37 or k79_57_19 or k79_91_107 | -
Glucose-6-phosphateisomerase,glycosome | Alpha-D-glucose 6 phosphate ⇌ D-Fructose 6-phosphate | cytosol | - | k79_35_21 | -
Alcohol dehydrogenase (ethanol, NADP) | Ethanol + Nicotinamide adenine dinucleotide phosphate ⇌ Acetaldehyde + H+ + Nicotinamide adenine dinucleotide phosphate - reduced | cytosol | 1.1.1.1, 1.1.1.184, 1.1.1.2, 1.1.1.21, 1.1.1.71 | k79_160_19 or k79_163_9 | -
Enolase | D-Glycerate 2-phosphate ⇌ H2O + Phosphoenolpyruvate | cytosol | 4.2.1.11 | k79_56_24 | -
Pyruvate kinase | ADP + H+ + Phosphoenolpyruvate → ATP + Pyruvate | cytosol | 2.7.1.40 | k79_130_12 or k79_24_87 | -
L-lactate dehydrogenase | L-Lactate + Nicotinamide adenine dinucleotide ⇌ H+ + Nicotinamide adenine dinucleotide - reduced + Pyruvate | cytosol | 1.1.1.27 | k79_119_1 or k79_119_40 or k79_66_55 | -
Pyruvate dehydrogenase | Coenzyme A + Nicotinamide adenine dinucleotide + Pyruvate → Acetyl-CoA + CO2 + Nicotinamide adenine dinucleotide - reduced | cytosol | 1.2.1.51, 1.2.4.1, 1.8.1.4, 2.3.1.12 | k79_21_40 or k79_24_32 | -
Pyruvate-ferredoxin oxidoreductase | Coenzyme A + 2 Oxidized ferredoxin + Pyruvate → Acetyl-CoA + CO2 + 2 Reduced ferredoxin + H+ | cytosol | 1.2.7.1, 1.2.7.11 | k79_74_12 | -
Phosphoenolpyruvate synthase | ATP + H2O + Pyruvate → AMP + 2 H+ + Phosphoenolpyruvate + Phosphate | cytosol | 2.7.9.2 | k79_130_22 | -
Glucose-1-phosphatase | D-Glucose 1-phosphate + H2O → D-Glucose + Phosphate | cytosol | 3.1.3.10 | k79_13_37 | -
Glucose-1-phosphatase | D-Glucose 1-phosphate + H2O → D-Glucose + Phosphate | periplasm | 3.1.3.10 | k79_112_18 | -
Glucose-1-phosphate adenylyltransferase | ATP + D-Glucose 1-phosphate + H+ → ADPglucose + Diphosphate | cytosol | 2.7.7.27 | k79_21_15 or k79_21_16 or k79_33_13 or k79_74_13 | -
Glucokinase/hexokinase (glc-A) | ATP + Alpha D-glucose → ADP + Alpha-D-glucose 6 phosphate + H+ | cytosol | - | k79_116_1 or k79_59_23 | -
Phosphoglucomutase | D-Glucose 1-phosphate ⇌ Alpha-D-glucose 6 phosphate | cytosol | 5.4.2.2, 5.4.2.5 | k79_28_8 | -
Phosphoglycerate mutase | D-Glycerate 2-phosphate ⇌ 3-Phospho-D-glycerate | cytosol | 5.4.2.1, 5.4.2.11, 5.4.2.12 | k79_122_57 or k79_56_23 | -
1,4-alpha-glucan branching enzyme (glycogen -> bglycogen) | Glycogen C6H10O5 → Branching glycogen | cytosol | 2.4.1.18 | k79_157_5 or k79_21_17 | -
Glycogen debranching enzyme (bglycogen -> glycogen) | Branching glycogen → Glycogen C6H10O5 | cytosol | 2.4.1.18 | k79_157_5 or k79_8_3 | -

Subsystem: Glycolysis / Gluconeogenesis